Glycolysis / Gluconeogenesis in Filifactor alocis ATCC 35896
Subsystem of KBase model GCF_000163895.2, a genome-scale metabolic model of Filifactor alocis ATCC 35896. It holds 9 reactions and 9 genes.
The model file names no subsystems; reactions are grouped by the subsystem or pathway that their identifiers have in BiGG, VMH, KEGG or MetaCyc, so a group may be only a fragment of its pathway.

1. ATP:oxaloacetate carboxy-lyase (transphosphorylating;phosphoenolpyruvate-forming), EC 4.1.1.49
   ATP + Oxaloacetate <-> ADP + CO2 + Phosphoenolpyruvate  (cytosol)
   Genes: HMPREF0389_RS04630
   KEGG R00341

2. ATP:pyruvate 2-O-phosphotransferase, EC 2.7.1.40
   ATP + Pyruvate <-> ADP + Phosphoenolpyruvate + H+  (cytosol)
   Genes: pyk [HMPREF0389_RS01225]
   KEGG R00200

3. 2-phospho-D-glycerate hydro-lyase (phosphoenolpyruvate-forming), EC 4.2.1.11
   2-Phospho-D-glycerate <-> H2O + Phosphoenolpyruvate  (cytosol)
   Genes: eno [HMPREF0389_RS05140]
   KEGG R00658

4. D-Glyceraldehyde-3-phosphate:NAD+ oxidoreductase(phosphorylating), EC 1.2.1.12, 1.2.1.59
   NAD + Phosphate + Glyceraldehyde3-phosphate <-> NADH + H+ + 1,3-Bisphospho-D-glycerate  (cytosol)
   Genes: gap [HMPREF0389_RS05155]
   KEGG R01061

5. ATP:3-phospho-D-glycerate 1-phosphotransferase, EC 2.7.2.3
   ATP + 3-Phosphoglycerate <-> ADP + 1,3-Bisphospho-D-glycerate  (cytosol)
   Genes: HMPREF0389_RS05150
   KEGG R01512

6. D-glyceraldehyde-3-phosphate aldose-ketose-isomerase, EC 5.3.1.1
   Glyceraldehyde3-phosphate <-> Glycerone-phosphate  (cytosol)
   Genes: tpiA [HMPREF0389_RS05145]
   KEGG R01015

7. 2-Phospho-D-glycerate 2,3-phosphomutase, EC 5.4.2.1, 5.4.2.11, 5.4.2.12
   2-Phospho-D-glycerate <-> 3-Phosphoglycerate  (cytosol)
   Genes: gpmA [HMPREF0389_RS03730]
   KEGG R01518

8. Ethanol:NAD+ oxidoreductase, EC 1.1.1.1, 1.1.1.71
   NAD + Ethanol <-> NADH + H+ + Acetaldehyde  (cytosol)
   Genes: HMPREF0389_RS07320
   KEGG R00754

9. Acetaldehyde:NAD+ oxidoreductase, EC 1.2.1.3, 1.2.1.5
   H2O + NAD + Acetaldehyde -> NADH + Acetate + 2 H+  (cytosol)
   Genes: HMPREF0389_RS07415
   KEGG R00710